Phosphatidylethanolamine Biosynthesis PE(16:0/PGF1alpha) (SMP0127223, PW128842)

Organism: Homo sapiens
Category: Metabolite Pathway / Metabolic

Summary
Phosphatidylethanolamines (PE) are a class of phospholipids that incorporate a phosphoric acid headgroup into a diacylglycerol backbone. They are the second most abundant phospholipid in eukaryotic cell membranes, and contrary to phosphatidylcholine, it is concentrated with phosphatidylserine in the cell membrane's inner leaflet. In Homo sapiens, there exist two phosphatidylethanolamine biosynthesis pathways. In the visualization, all enzymes that are dark green in colour are membrane-localized. The first pathway synthesizes phosphatidylethanolamine from ethanolamine via the Kennedy pathway. First, the cytosol-localized enzyme choline/ethanolamine kinase catalyzes the conversion of choline into phosphocholine. Second, choline-phosphate cytidylyltransferase, localized to the endoplasmic reticulum membrane, catalyzes the conversion of phosphocholine to CDP-choline. Last, choline/ethanolaminephosphotransferase catalyzes phosphatidylcholine biosynthesis from CDP-choline. It requires either magnesium or manganese ions as cofactors. Phosphatidylethanolamine is also synthesized from phosphatidylserine at the mitochondrial inner membrane by phosphatidylserine decarboxylase. Phosphatidylserine, itself, is synthesized using a base-exchange reaction with phosphatidylcholine. This reaction is catalyzed by phosphatidylserine synthase which is located in the endoplasmic reticulum membrane.

Reactions among these elements
1. Ethanolamine + Adenosine triphosphate => O-Phosphoethanolamine + Adenosine diphosphate + Hydrogen Ion; enzyme: Choline/ethanolamine kinase (CHKA)
2. Cytidine triphosphate + O-Phosphoethanolamine => Pyrophosphate + CDP-ethanolamine; enzyme: Ethanolamine-phosphate cytidylyltransferase (PCYT2)

Proteins
Choline/ethanolamine kinase (CHKB, Q9Y259); Ethanolamine-phosphate cytidylyltransferase (PCYT2, Q99447); PhosphatidylSerine SYnthase; Choline/EthanolaminePhosphoTransferase

Genes in the diagram
CHKA, PTDSS1, PISD, CEPT1

Metabolites
Adenosine diphosphate; Adenosine triphosphate; Carbon dioxide; CDP-ethanolamine; Choline; Cytidine monophosphate; Cytidine triphosphate; Ethanolamine; Hydrogen Ion; L-Serine; O-Phosphoethanolamine; Phosphatidylcholine; Pyrophosphate

References
PMID 22791820, PMID 10893425, PMID 19915674, PMID 1618328, PMID 16554811, PMID 15489334, PMID 9083101, PMID 14702039